# Metabolic pathways - Salinimonas sediminis (part 8 of 8)
KEGG pathway salm01100
Organism: Salinimonas sediminis (Prokaryotes > Bacteria > other Gammaproteobacteria > Salinimonas)
Genes are placed on KEGG's reference pathway by orthology. The organism may not use every step.

Further reactions:
Lactosylceramide <=> Globotriaosylceramide. H2O + Globotriaosylceramide <=> D-Galactose + Lactosylceramide (R05961, EC 3.2.1.22). Catalysed by alpha-galactosidase: D0Y50_11940.
4-Deoxy-L-threo-hex-4-enopyranuronate <=> 5-Dehydro-4-deoxy-D-glucuronate (R13196, EC 4.2.99.25). Catalysed by unsaturated pyranuronate lyase: D0Y50_13600.
Phosphatidylethanolamine <=> Phosphatidate. Phosphatidylethanolamine + H2O <=> Ethanolamine + Phosphatidate (R02051, EC 3.1.4.4). Catalysed by phospholipase D1/2: D0Y50_15775.
CDP-diacylglycerol <=> Phosphatidylglycerophosphate. CDP-diacylglycerol + sn-Glycerol 3-phosphate <=> CMP + Phosphatidylglycerophosphate (R01801, EC 2.7.8.5). Catalysed by CDP-diacylglycerol---glycerol-3-phosphate 3-phosphatidyltransferase: pgsA (D0Y50_10585).
D-Glucose 6-phosphate <=> D-Glucose. ATP + D-Glucose <=> ADP + D-Glucose 6-phosphate (R00299, EC 2.7.1.2). Catalysed by glucokinase: D0Y50_10970.
D-Glucose 6-phosphate <=> D-Fructose 6-phosphate (R00771, EC 5.3.1.9). Catalysed by glucose-6-phosphate isomerase: D0Y50_14885.
D-Ornithine <=> 5-Amino-2-oxopentanoic acid. D-Ornithine + 2-Oxo acid <=> 5-Amino-2-oxopentanoic acid + D-Amino acid (R02459, EC 2.6.1.21). Catalysed by D-alanine transaminase: D0Y50_08340.
Lactosylceramide <=> Glucosylceramide. Lactosylceramide + H2O <=> Glucosylceramide + D-Galactose (R03355, EC 3.2.1.23). Catalysed by beta-galactosidase: D0Y50_15380.
Glutathione <=> Cys-Gly. Glutathione + H2O <=> Cys-Gly + L-Glutamate (R00494, EC 3.4.19.13). Catalysed by gamma-glutamyltranspeptidase / glutathione hydrolase: ggt (D0Y50_01560), ggt (D0Y50_02105), ggt (D0Y50_08480).
Cys-Gly <=> Glycine + L-Cysteine. Cys-Gly + H2O <=> L-Cysteine + Glycine (R00899, EC 3.4.11.1, 3.4.11.2, 3.4.11.23). Catalysed by leucyl aminopeptidase: D0Y50_15295; aminopeptidase N: D0Y50_09435; PepB aminopeptidase: pepB (D0Y50_17305).
Glutathione <=> (5-L-Glutamyl)-L-amino acid. Glutathione + L-Amino acid <=> Cys-Gly + (5-L-Glutamyl)-L-amino acid (R01262, EC 2.3.2.2). Catalysed by gamma-glutamyltranspeptidase / glutathione hydrolase: ggt.
Glutathione <=> R-S-Glutathione. RX + Glutathione <=> Halide + R-S-Glutathione (R03522, EC 2.5.1.18). Catalysed by glutathione S-transferase: D0Y50_02195, D0Y50_14870, D0Y50_18465.
R-S-Glutathione <=> R-S-Cysteinylglycine. R-S-Glutathione + H2O <=> R-S-Cysteinylglycine + L-Glutamate (R03916, EC 2.3.2.2). Catalysed by gamma-glutamyltranspeptidase / glutathione hydrolase: ggt.
R-S-Cysteinylglycine <=> S-Substituted L-cysteine. R-S-Cysteinylglycine + H2O <=> S-Substituted L-cysteine + Glycine (R04951, EC 3.4.11.1, 3.4.11.2, 3.4.11.23). Catalysed by leucyl aminopeptidase: D0Y50_15295; aminopeptidase N: D0Y50_09435; PepB aminopeptidase: pepB.
Glutathione disulfide <=> Glutathione. 2 Glutathione + NADP+ <=> Glutathione disulfide + NADPH + H+ (R00115, EC 1.8.1.7). Catalysed by glutathione reductase (NADPH): D0Y50_16960.
Glutathione disulfide <=> Glutathione. Hydrogen peroxide + 2 Glutathione <=> Glutathione disulfide + 2 H2O (R00274, EC 1.11.1.9). Catalysed by glutathione peroxidase: D0Y50_09135.
Glutathione disulfide <=> Glutathione. 2 Glutathione + ROOH <=> Glutathione disulfide + H2O + ROH (R12578, EC 1.11.1.27). Catalysed by glutaredoxin/glutathione-dependent peroxiredoxin: D0Y50_18610.
Peptide <=> L-Proline. Peptide + H2O <=> L-Proline + Peptide (R00135, EC 3.4.11.5). Catalysed by proline iminopeptidase: pip (D0Y50_13430), pip (D0Y50_17240).
4-Carboxy-4-hydroxy-2-oxoadipate <=> Oxaloacetate. 4-Carboxy-4-hydroxy-2-oxoadipate <=> Oxaloacetate + Pyruvate (R00350, EC 4.1.3.17). Catalysed by 4-hydroxy-4-methyl-2-oxoglutarate aldolase: D0Y50_17480.
4-Hydroxy-2-oxoglutarate <=> Glyoxylate. 4-Hydroxy-2-oxoglutarate <=> Pyruvate + Glyoxylate (R00470, EC 4.1.3.42). Catalysed by 2-dehydro-3-deoxyphosphogluconate aldolase / (4S)-4-hydroxy-2-oxoglutarate aldolase: D0Y50_10965, eda.
L-Asparagine <=> L-Aspartate. L-Asparagine + H2O <=> L-Aspartate + Ammonia (R00485, EC 3.5.1.1). Catalysed by L-asparaginase: D0Y50_10875; L-asparaginase / beta-aspartyl-peptidase: D0Y50_07735.
L-Asparagine <=> L-Aspartate. ATP + L-Aspartate + L-Glutamine + H2O <=> AMP + Diphosphate + L-Asparagine + L-Glutamate (R00578, EC 6.3.5.4). Catalysed by asparagine synthase (glutamine-hydrolysing): D0Y50_05550.
ITP <=> IDP. ITP + H2O <=> IDP + Orthophosphate (R00719, EC 3.6.1.73). Catalysed by inosine/xanthosine triphosphatase: D0Y50_00660.
ITP <=> IMP. ITP + H2O <=> IMP + Diphosphate (R00720, EC 3.6.1.66). Catalysed by XTP/dITP diphosphohydrolase: rdgB; nucleoside triphosphate diphosphatase: D0Y50_03155.
ITP <=> IDP. ATP + IDP <=> ADP + ITP (R00722, EC 2.7.4.6). Catalysed by nucleoside-diphosphate kinase: D0Y50_13525.
Ethanol <=> Acetaldehyde. Ethanol + NADP+ <=> Acetaldehyde + NADPH + H+ (R00746, EC 1.1.1.2). Catalysed by alcohol dehydrogenase (NADP+): D0Y50_09685.
Ethanol <=> Acetaldehyde. Ethanol + NAD+ <=> Acetaldehyde + NADH + H+ (R00754, EC 1.1.1.1). Catalysed by S-(hydroxymethyl)glutathione dehydrogenase / alcohol dehydrogenase: D0Y50_06485, D0Y50_16090.
Mannitol <=> D-Fructose. Mannitol + NAD+ <=> D-Fructose + NADH + H+ (R00868, EC 1.1.1.67). Catalysed by mannitol 2-dehydrogenase: D0Y50_01620.
D-Ribose <=> D-Ribose 5-phosphate. ATP + D-Ribose <=> ADP + D-Ribose 5-phosphate (R01051, EC 2.7.1.15). Catalysed by ribokinase: D0Y50_14515.
ADP-ribose <=> D-Ribose 5-phosphate. ADP-ribose + H2O <=> AMP + D-Ribose 5-phosphate (R01054, EC 3.6.1.13, 3.6.1.-). Catalysed by ADP-ribose diphosphatase: D0Y50_02525; ADP compounds hydrolase: nudE (D0Y50_00650).
O-Acetyl-L-homoserine <=> L-Homocysteine. O-Acetyl-L-homoserine + Hydrogen sulfide <=> L-Homocysteine + Acetate (R01287, EC 2.5.1.49). Catalysed by O-acetylhomoserine (thiol)-lyase: D0Y50_08445, D0Y50_15130.
1,4-beta-D-Xylan <=> D-Xylose. D-Xylose + 1,4-beta-D-Xylan <=> 1,4-beta-D-Xylan + H2O (R01433, EC 3.2.1.37). Catalysed by xylan 1,4-beta-xylosidase: D0Y50_11810, D0Y50_17900.
D-Xylose <=> D-Xylulose (R01432, EC 5.3.1.5). Catalysed by xylose isomerase: xylA.
Cob(I)alamin <=> Cobamide coenzyme. ATP + Cob(I)alamin <=> Triphosphate + Cobamide coenzyme (R01492, EC 2.5.1.17). Catalysed by cob(I)alamin adenosyltransferase: D0Y50_07470.
Deoxycytidine <=> dCMP. dCMP + H2O <=> Deoxycytidine + Orthophosphate (R01664, EC 3.1.3.5, 3.1.3.89). Catalysed by 5'/3'-nucleotidase: surE; 5'-deoxynucleotidase: D0Y50_08295.
Pyridoxal <=> Pyridoxamine. Pyridoxamine + H2O + Oxygen <=> Pyridoxal + Ammonia + Hydrogen peroxide (R01710, EC 1.4.3.5). Catalysed by pyridoxamine 5'-phosphate oxidase: D0Y50_07985, pdxH.
Pyridoxal <=> Pyridoxine. Pyridoxine + Oxygen <=> Pyridoxal + Hydrogen peroxide (R01711, EC 1.4.3.5). Catalysed by pyridoxamine 5'-phosphate oxidase: D0Y50_07985, pdxH.
(R)-S-Lactoylglutathione <=> (R)-Lactate. (R)-S-Lactoylglutathione + H2O <=> Glutathione + (R)-Lactate (R01736, EC 3.1.2.6). Catalysed by hydroxyacylglutathione hydrolase: gloB (D0Y50_12190), D0Y50_15385.
O-Acetyl-L-homoserine <=> L-Homoserine. Acetyl-CoA + L-Homoserine <=> CoA + O-Acetyl-L-homoserine (R01776, EC 2.3.1.31). Catalysed by homoserine O-acetyltransferase/O-succinyltransferase: D0Y50_06595; homoserine O-succinyltransferase/O-acetyltransferase: D0Y50_04930.
D-Glucosamine <=> D-Glucosamine 6-phosphate. ATP + D-Glucosamine <=> ADP + D-Glucosamine 6-phosphate (R01961, EC 2.7.1.8). Catalysed by glucosamine kinase: D0Y50_01050.
O-Acetyl-L-homoserine <=> L-Homocysteine. O-Acetyl-L-homoserine + Thiosulfate + Thioredoxin + H+ <=> L-Homocysteine + Sulfite + Thioredoxin disulfide + Acetate (R02026). Catalysed by O-acetylhomoserine (thiol)-lyase: D0Y50_08445, D0Y50_15130.
Imidazole-4-acetaldehyde <=> Imidazole-4-acetate. Imidazole-4-acetaldehyde + NAD+ + H2O <=> Imidazole-4-acetate + NADH + H+ (R04065, EC 1.2.1.3). Catalysed by aldehyde dehydrogenase (NAD+): D0Y50_02095.
Arachidonate <=> Phosphatidylcholine. Phosphatidylcholine + H2O <=> 1-Acyl-sn-glycero-3-phosphocholine + Arachidonate (R01317, EC 3.1.1.4). Catalysed by phospholipase A1/A2: D0Y50_13380.
Nicotinamide-beta-riboside <=> Nicotinamide D-ribonucleotide. Nicotinamide D-ribonucleotide + H2O <=> Nicotinamide-beta-riboside + Orthophosphate (R02323, EC 3.1.3.5). Catalysed by 5'/3'-nucleotidase: surE.
Nicotinamide D-ribonucleotide <=> NAD+. NAD+ + H2O <=> AMP + Nicotinamide D-ribonucleotide (R00103, EC 3.6.1.22, 3.6.1.9). Catalysed by NAD+ diphosphatase: D0Y50_17690; nucleoside triphosphate diphosphatase: D0Y50_03155.
Nicotinamide D-ribonucleotide <=> NAD+. ATP + Nicotinamide D-ribonucleotide <=> Diphosphate + NAD+ (R00137, EC 2.7.7.18). Catalysed by nicotinate-nucleotide adenylyltransferase: nadD.
Nicotinamide D-ribonucleotide <=> Nicotinate D-ribonucleotide. Nicotinamide D-ribonucleotide + H2O <=> Nicotinate D-ribonucleotide + Ammonia (R02322, EC 3.5.1.42). Catalysed by nicotinamide-nucleotide amidase: D0Y50_04005.
Deoxycytidine <=> Deoxyuridine. Deoxycytidine + H2O <=> Deoxyuridine + Ammonia (R02485, EC 3.5.4.5). Catalysed by cytidine deaminase: cdd.
Deoxyuridine <=> dUMP. ATP + Deoxyuridine <=> ADP + dUMP (R02099, EC 2.7.1.21). Catalysed by thymidine kinase: D0Y50_14060.
Deoxyuridine <=> dUMP. dUMP + H2O <=> Deoxyuridine + Orthophosphate (R02102, EC 3.1.3.5, 3.1.3.89). Catalysed by 5'/3'-nucleotidase: surE; 5'-deoxynucleotidase: D0Y50_08295.
(R)-S-Lactoylglutathione <=> Methylglyoxal. (R)-S-Lactoylglutathione <=> Glutathione + Methylglyoxal (R02530, EC 4.4.1.5). Catalysed by lactoylglutathione lyase: gloA (D0Y50_05420), gloA (D0Y50_07050).
beta-D-Fructose 6-phosphate <=> alpha-D-Glucose 6-phosphate. alpha-D-Glucose 6-phosphate <=> beta-D-Fructose 6-phosphate (R02740, EC 5.3.1.9). Catalysed by glucose-6-phosphate isomerase: D0Y50_14885.
2-Deoxy-D-ribose 5-phosphate <=> Deoxyribose. 2-Deoxy-D-ribose 5-phosphate + ADP <=> Deoxyribose + ATP (R02750, EC 2.7.1.15). Catalysed by ribokinase: D0Y50_14515.
3-Oxoacyl-[acyl-carrier protein] <=> (3R)-3-Hydroxyacyl-[acyl-carrier protein]. (3R)-3-Hydroxyacyl-[acyl-carrier protein] + NADP+ <=> 3-Oxoacyl-[acyl-carrier protein] + NADPH + H+ (R02767, EC 1.1.1.100). Catalysed by 3-oxoacyl-[acyl-carrier protein] reductase: D0Y50_05425, fabG, D0Y50_12080, D0Y50_18880.
(3R)-3-Hydroxyacyl-[acyl-carrier protein] <=> trans-2,3-Dehydroacyl-[acyl-carrier protein]. (3R)-3-Hydroxyacyl-[acyl-carrier protein] <=> trans-2,3-Dehydroacyl-[acyl-carrier protein] + H2O (R10208, EC 4.2.1.59). Catalysed by 3-hydroxyacyl-[acyl-carrier protein] dehydratase / trans-2-decenoyl-[acyl-carrier protein] isomerase: fabA; 3-hydroxyacyl-[acyl-carrier-protein] dehydratase: fabZ.
UDP-N-acetylmuramoyl-L-alanine <=> UDP-N-acetylmuramoyl-L-alanyl-D-glutamate. ATP + UDP-N-acetylmuramoyl-L-alanine + D-Glutamate <=> ADP + Orthophosphate + UDP-N-acetylmuramoyl-L-alanyl-D-glutamate (R02783, EC 6.3.2.9). Catalysed by UDP-N-acetylmuramoylalanine--D-glutamate ligase: murD (D0Y50_14715).
UDP-N-acetylmuramoyl-L-alanyl-gamma-D-glutamyl-L-lysine <=> UDPMurNAc(oyl-L-Ala-D-gamma-Glu-L-Lys-D-Ala-D-Ala). ATP + UDP-N-acetylmuramoyl-L-alanyl-gamma-D-glutamyl-L-lysine + D-Alanyl-D-alanine <=> ADP + Orthophosphate + UDPMurNAc(oyl-L-Ala-D-gamma-Glu-L-Lys-D-Ala-D-Ala) (R04573, EC 6.3.2.10). Catalysed by UDP-N-acetylmuramoyl-tripeptide--D-alanyl-D-alanine ligase: murF.
UDPMurNAc(oyl-L-Ala-D-gamma-Glu-L-Lys-D-Ala-D-Ala) <=> MurAc(oyl-L-Ala-D-gamma-Glu-L-Lys-D-Ala-D-Ala)-diphospho-undecaprenol. UDPMurNAc(oyl-L-Ala-D-gamma-Glu-L-Lys-D-Ala-D-Ala) + di-trans,poly-cis-Undecaprenyl phosphate <=> UMP + MurAc(oyl-L-Ala-D-gamma-Glu-L-Lys-D-Ala-D-Ala)-diphospho-undecaprenol (R05629, EC 2.7.8.13). Catalysed by phospho-N-acetylmuramoyl-pentapeptide-transferase: D0Y50_14720.
MurAc(oyl-L-Ala-D-gamma-Glu-L-Lys-D-Ala-D-Ala)-diphospho-undecaprenol <=> Undecaprenyl-diphospho-N-acetylmuramoyl-(N-acetylglucosamine)-L-alanyl-gamma-D-glutamyl-L-lysyl-D-alanyl-D-alanine. MurAc(oyl-L-Ala-D-gamma-Glu-L-Lys-D-Ala-D-Ala)-diphospho-undecaprenol + UDP-N-acetyl-alpha-D-glucosamine <=> Undecaprenyl-diphospho-N-acetylmuramoyl-(N-acetylglucosamine)-L-alanyl-gamma-D-glutamyl-L-lysyl-D-alanyl-D-alanine + UDP (R05662, EC 2.4.1.227). Catalysed by UDP-N-acetylglucosamine--N-acetylmuramyl-(pentapeptide) pyrophosphoryl-undecaprenol N-acetylglucosamine transferase: murG.
XTP <=> Xanthosine 5'-phosphate. XTP + H2O <=> Xanthosine 5'-phosphate + Diphosphate (R02720, EC 3.6.1.66). Catalysed by XTP/dITP diphosphohydrolase: rdgB.
Pantetheine <=> Pantetheine 4'-phosphate. ATP + Pantetheine <=> ADP + Pantetheine 4'-phosphate (R02971, EC 2.7.1.33). Catalysed by type III pantothenate kinase: D0Y50_16550.
Leukotriene B4 <=> Leukotriene A4. Leukotriene A4 + H2O <=> Leukotriene B4 (R03057, EC 3.3.2.6). Catalysed by leukotriene-A4 hydrolase: D0Y50_07675.
N-Formyl-L-aspartate <=> L-Aspartate. N-Formyl-L-aspartate + H2O <=> Formate + L-Aspartate (R00526, EC 3.5.1.15). Catalysed by aspartoacylase: D0Y50_14655.
UDP-N-acetylmuramoyl-L-alanine <=> UDP-N-acetylmuramate. ATP + UDP-N-acetylmuramate + L-Alanine <=> ADP + Orthophosphate + UDP-N-acetylmuramoyl-L-alanine (R03193, EC 6.3.2.8). Catalysed by UDP-N-acetylmuramate--alanine ligase: D0Y50_14700.
4-Trimethylammoniobutanal <=> 4-Trimethylammoniobutanoate. 4-Trimethylammoniobutanal + NAD+ + H2O <=> 4-Trimethylammoniobutanoate + NADH + H+ (R03283, EC 1.2.1.3). Catalysed by aldehyde dehydrogenase (NAD+): D0Y50_02095.
2-Carboxy-2,5-dihydro-5-oxofuran-2-acetate <=> 2-Oxo-2,3-dihydrofuran-5-acetate. 2-Carboxy-2,5-dihydro-5-oxofuran-2-acetate <=> 2-Oxo-2,3-dihydrofuran-5-acetate + CO2 (R03470, EC 4.1.1.44). Catalysed by 4-carboxymuconolactone decarboxylase: D0Y50_07600.
3'-AMP <=> Adenosine. 3'-AMP + H2O <=> Adenosine + Orthophosphate (R01562, EC 3.1.3.6). Catalysed by 5'/3'-nucleotidase: surE.
3'-UMP <=> Uridine. 3'-UMP + H2O <=> Uridine + Orthophosphate (R01877, EC 3.1.3.6). Catalysed by 5'/3'-nucleotidase: surE.
Cyanate <=> Carbamate. Cyanate + H+ + HCO3- <=> CO2 + Carbamate (R03546, EC 4.2.1.104). Catalysed by cyanate lyase: cynS (D0Y50_12060).
Carbamate <=> Carbamoyl phosphate. ATP + Carbamate <=> ADP + Carbamoyl phosphate (R01395, EC 6.3.5.5). Catalysed by carbamoyl-phosphate synthase large subunit: D0Y50_04675, D0Y50_06695; carbamoyl-phosphate synthase small subunit: D0Y50_06690.
L-Selenocysteine <=> L-Alanine + Hydrogen selenide. L-Selenocysteine + Reduced acceptor <=> Hydrogen selenide + L-Alanine + Acceptor (R03599, EC 4.4.1.16). Catalysed by cysteine desulfurase / selenocysteine lyase: D0Y50_13545.
Linoleate <=> Phosphatidylcholine. Phosphatidylcholine + H2O <=> 1-Acyl-sn-glycero-3-phosphocholine + Linoleate (R07064, EC 3.1.1.4). Catalysed by phospholipase A1/A2: D0Y50_13380.
Glutaminyl-tRNA <=> L-Glutamine. ATP + L-Glutamine + tRNA(Gln) <=> AMP + Diphosphate + Glutaminyl-tRNA (R03652, EC 6.1.1.18). Catalysed by glutaminyl-tRNA synthetase: glnS (D0Y50_09075).
Phylloquinone <=> Phylloquinol. Phylloquinone + NADH + H+ <=> Phylloquinol + NAD+ (R03816, EC 1.6.5.2). Catalysed by NAD(P)H dehydrogenase (quinone): D0Y50_01130, D0Y50_10810.
3'-CMP <=> Cytidine. 3'-CMP + H2O <=> Cytidine + Orthophosphate (R02370, EC 3.1.3.6). Catalysed by 5'/3'-nucleotidase: surE.
3-Hydroxyisovaleryl-CoA <=> 3-Methylcrotonyl-CoA. 3-Hydroxyisovaleryl-CoA <=> 3-Methylcrotonyl-CoA + H2O (R04137, EC 4.2.1.17). Catalysed by 3-hydroxyacyl-CoA dehydrogenase / enoyl-CoA hydratase / 3-hydroxybutyryl-CoA epimerase: fadJ; 3-hydroxyacyl-CoA dehydrogenase / enoyl-CoA hydratase / 3-hydroxybutyryl-CoA epimerase / enoyl-CoA isomerase: fadB.
alpha-D-Galactosyl-(1->4)-beta-D-galactosyl-(1->4)-beta-D-glucosyl-(1<->1)-ceramide <=> Lactosylceramide. alpha-D-Galactosyl-(1->4)-beta-D-galactosyl-(1->4)-beta-D-glucosyl-(1<->1)-ceramide + H2O <=> D-Galactose + Lactosylceramide (R03618, EC 3.2.1.22). Catalysed by alpha-galactosidase: D0Y50_11940.
(2S,3S)-3-Hydroxy-2-methylbutanoyl-CoA <=> 2-Methylacetoacetyl-CoA. (2S,3S)-3-Hydroxy-2-methylbutanoyl-CoA + NAD+ <=> 2-Methylacetoacetyl-CoA + NADH + H+ (R04203, EC 1.1.1.35). Catalysed by 3-hydroxyacyl-CoA dehydrogenase / enoyl-CoA hydratase / 3-hydroxybutyryl-CoA epimerase: fadJ; 3-hydroxyacyl-CoA dehydrogenase / enoyl-CoA hydratase / 3-hydroxybutyryl-CoA epimerase / enoyl-CoA isomerase: fadB.
(2S,3S)-3-Hydroxy-2-methylbutanoyl-CoA <=> 2-Methylbut-2-enoyl-CoA. (2S,3S)-3-Hydroxy-2-methylbutanoyl-CoA <=> 2-Methylbut-2-enoyl-CoA + H2O (R04204, EC 4.2.1.17). Catalysed by 3-hydroxyacyl-CoA dehydrogenase / enoyl-CoA hydratase / 3-hydroxybutyryl-CoA epimerase: fadJ; 3-hydroxyacyl-CoA dehydrogenase / enoyl-CoA hydratase / 3-hydroxybutyryl-CoA epimerase / enoyl-CoA isomerase: fadB.
2-Methylbut-2-enoyl-CoA <=> (S)-2-Methylbutanoyl-CoA. (S)-2-Methylbutanoyl-CoA + Acceptor <=> 2-Methylbut-2-enoyl-CoA + Reduced acceptor (R03172, EC 1.3.8.7). Catalysed by acyl-CoA dehydrogenase: D0Y50_11515.
O-1-Alk-1-enyl-2-acyl-sn-glycero-3-phosphoethanolamine <=> 2-Acyl-1-(1-alkenyl)-sn-glycero-3-phosphate. O-1-Alk-1-enyl-2-acyl-sn-glycero-3-phosphoethanolamine + H2O <=> 2-Acyl-1-(1-alkenyl)-sn-glycero-3-phosphate + Ethanolamine (R07385, EC 3.1.4.4). Catalysed by phospholipase D1/2: D0Y50_15775.
5-Hydroxyindoleacetaldehyde <=> 5-Hydroxyindoleacetate. 5-Hydroxyindoleacetaldehyde + NAD+ + H2O <=> 5-Hydroxyindoleacetate + H+ + NADH (R04903, EC 1.2.1.3). Catalysed by aldehyde dehydrogenase (NAD+): D0Y50_02095.
L-Selenocystathionine <=> Selenohomocysteine. L-Selenocystathionine + H2O <=> Selenohomocysteine + Ammonia + Pyruvate (R04941, EC 4.4.1.13). Catalysed by cysteine-S-conjugate beta-lyase: D0Y50_10610, D0Y50_15180.
Selenohomocysteine <=> L-Selenomethionine. Selenohomocysteine + 5-Methyltetrahydropteroyltri-L-glutamate <=> L-Selenomethionine + Tetrahydropteroyltri-L-glutamate (R09365, EC 2.1.1.13, 2.1.1.14). Catalysed by 5-methyltetrahydrofolate--homocysteine methyltransferase: D0Y50_04940; 5-methyltetrahydropteroyltriglutamate--homocysteine methyltransferase: D0Y50_06510.
L-Selenomethionine <=> Selenomethionyl-tRNA(Met). ATP + L-Selenomethionine + tRNA(Met) <=> AMP + Diphosphate + Selenomethionyl-tRNA(Met) (R04773, EC 6.1.1.10). Catalysed by methionyl-tRNA synthetase: D0Y50_12180.
Guanosine 3'-phosphate <=> Guanosine. Guanosine 3'-phosphate + H2O <=> Guanosine + Orthophosphate (R02148, EC 3.1.3.6). Catalysed by 5'/3'-nucleotidase: surE.
trans-3-Chloroacrylic acid <=> trans-3-Chloroallyl aldehyde. trans-3-Chloroallyl aldehyde + H2O <=> trans-3-Chloroacrylic acid + 2 H+ (R05237, EC 1.2.1.3). Catalysed by aldehyde dehydrogenase (NAD+): D0Y50_02095.
trans-3-Chloroallyl aldehyde <=> trans-3-Chloro-2-propene-1-ol. trans-3-Chloro-2-propene-1-ol + NAD+ <=> trans-3-Chloroallyl aldehyde + NADH + H+ (R05233, EC 1.1.1.1). Catalysed by S-(hydroxymethyl)glutathione dehydrogenase / alcohol dehydrogenase: D0Y50_06485, D0Y50_16090.
cis-3-Chloroacrylic acid <=> cis-3-Chloroallyl aldehyde. cis-3-Chloroallyl aldehyde + H2O <=> cis-3-Chloroacrylic acid + 2 H+ (R05238, EC 1.2.1.3). Catalysed by aldehyde dehydrogenase (NAD+): D0Y50_02095.
cis-3-Chloroallyl aldehyde <=> cis-3-Chloro-2-propene-1-ol. cis-3-Chloro-2-propene-1-ol + NAD+ <=> cis-3-Chloroallyl aldehyde + NADH + H+ (R05234, EC 1.1.1.1). Catalysed by S-(hydroxymethyl)glutathione dehydrogenase / alcohol dehydrogenase: D0Y50_06485, D0Y50_16090.
Chloroacetic acid <=> Chloroacetaldehyde. Chloroacetaldehyde + NAD+ + H2O <=> Chloroacetic acid + NADH + H+ (R05286, EC 1.2.1.3). Catalysed by aldehyde dehydrogenase (NAD+): D0Y50_02095.
Chloroacetic acid <=> Glycolate. Chloroacetic acid + H2O <=> Glycolate + Hydrochloric acid (R05287, EC 3.8.1.2). Catalysed by 2-haloacid dehalogenase: D0Y50_17855, D0Y50_17985.
Reduced riboflavin <=> Riboflavin. Reduced riboflavin + NADP+ <=> Riboflavin + NADPH + H+ (R05707, EC 1.5.1.41). Catalysed by NAD(P)H-flavin reductase: D0Y50_16825.
1-(1-Alkenyl)-sn-glycero-3-phosphoethanolamine <=> O-1-Alk-1-enyl-2-acyl-sn-glycero-3-phosphoethanolamine. O-1-Alk-1-enyl-2-acyl-sn-glycero-3-phosphoethanolamine + H2O <=> 1-(1-Alkenyl)-sn-glycero-3-phosphoethanolamine + Carboxylate (R07379, EC 3.1.1.4). Catalysed by phospholipase A1/A2: D0Y50_13380.
Reduced riboflavin <=> Riboflavin. Reduced riboflavin + NAD+ <=> Riboflavin + NADH + H+ (R09750, EC 1.5.1.41). Catalysed by NAD(P)H-flavin reductase: D0Y50_16825.
Linamarin <=> Acetone cyanohydrin. Linamarin + H2O <=> Acetone cyanohydrin + beta-D-Glucose (R10040, EC 3.2.1.21). Catalysed by beta-glucosidase: D0Y50_18220, D0Y50_18625.
(S)-2-Aminobutanoate <=> 2-Oxobutanoate. (S)-2-Aminobutanoate + 2-Oxoglutarate <=> 2-Oxobutanoate + L-Glutamate (R10991, EC 2.6.1.42). Catalysed by branched-chain amino acid aminotransferase: D0Y50_00350.
(S)-2-Aminobutanoate <=> gamma-L-Glutamyl-L-2-aminobutyrate. ATP + L-Glutamate + (S)-2-Aminobutanoate <=> ADP + Orthophosphate + gamma-L-Glutamyl-L-2-aminobutyrate (R10993, EC 6.3.2.2). Catalysed by glutamate---cysteine ligase: D0Y50_05315.
gamma-L-Glutamyl-L-2-aminobutyrate <=> Ophthalmate. ATP + gamma-L-Glutamyl-L-2-aminobutyrate + Glycine <=> ADP + Orthophosphate + Ophthalmate (R10994, EC 6.3.2.3). Catalysed by glutathione synthase: D0Y50_14820.
Oxamate <=> Oxalate. Oxamate + H2O <=> Oxalate + Ammonia (R11617, EC 3.5.1.126). Catalysed by oxamate amidohydrolase: D0Y50_07325.
H. pylori KDO2-lipid IVA <=> Stearoyl-KDO2-lipid IVA. Octadecanoyl-[acyl-carrier protein] + H. pylori KDO2-lipid IVA <=> Stearoyl-KDO2-lipid IVA + Acyl-carrier protein (R12193, EC 2.3.1.-). Catalysed by Kdo2-lipid IVA lauroyltransferase/acyltransferase: lpxL.
Acyl-[acyl-carrier protein] <=> Acyl phosphate. Acyl-[acyl-carrier protein] + Orthophosphate <=> Acyl phosphate + Acyl-carrier protein (R12240, EC 2.3.1.274). Catalysed by phosphate acyltransferase: plsX (D0Y50_07930).
Daidzin <=> Daidzein. Daidzin + H2O <=> Daidzein + beta-D-Glucose (R13051, EC 3.2.1.21). Catalysed by beta-glucosidase: D0Y50_18220, D0Y50_18625.
Acyl-[acyl-carrier protein] + Malonyl-[acyl-carrier protein] <=> 3-Oxoacyl-[acyl-carrier protein] + CO2 + Acyl-carrier protein (R02768, EC 2.3.1.179, 2.3.1.41). Catalysed by 3-oxoacyl-[acyl-carrier-protein] synthase I: D0Y50_12315, D0Y50_15480; 3-oxoacyl-[acyl-carrier-protein] synthase II: fabF.

Other genes on the map:
ccoN (D0Y50_09740): cytochrome-c oxidase, cbb3-type subunit I [K00404; EC 7.1.1.9]
ccoO (D0Y50_09745): cytochrome-c oxidase, cbb3-type subunit II [K00405]
ccoP (D0Y50_09755): cytochrome-c oxidase, cbb3-type subunit III [K00406]
D0Y50_09750: cbb3-type cytochrome c oxidase subunit 3 [K00407]
petA (D0Y50_03175): ubiquinol-cytochrome c reductase iron-sulfur subunit [K00411; EC 7.1.1.8]
D0Y50_03180: cytochrome b [K00412]
D0Y50_03185: cytochrome c1 [K00413]
D0Y50_15955: acyl-CoA desaturase [K00507; EC 1.14.19.1]
atpA (D0Y50_00100): F0F1 ATP synthase subunit alpha [K02111; EC 7.1.2.2, 7.2.2.1]
atpD (D0Y50_00110): F0F1 ATP synthase subunit beta [K02112; EC 7.1.2.2, 7.2.2.1]
D0Y50_00095: F0F1 ATP synthase subunit delta [K02113]
D0Y50_00115: F0F1 ATP synthase subunit epsilon [K02114]
D0Y50_00105: F0F1 ATP synthase subunit gamma [K02115]
D0Y50_00430: cytochrome c oxidase assembly protein [K02258]
ctaD (D0Y50_00425): cytochrome c oxidase subunit I [K02274; EC 7.1.1.9]
coxB (D0Y50_00420): cytochrome c oxidase subunit II [K02275; EC 7.1.1.9]
D0Y50_00435: cytochrome c oxidase subunit 3 [K02276; EC 7.1.1.9]
cyoC (D0Y50_15715): cytochrome o ubiquinol oxidase subunit III [K02299]
cyoD (D0Y50_15720): cytochrome o ubiquinol oxidase subunit IV [K02300]
D0Y50_01425: glycosyltransferase family 9 protein [K02841; EC 2.4.99.23]
D0Y50_14735: peptidoglycan glycosyltransferase FtsI [K03587; EC 3.4.16.4]
D0Y50_01180: NAD(P)/FAD-dependent oxidoreductase [K03885; EC 1.6.5.9]
mrcB (D0Y50_01520): penicillin-binding protein 1B [K05365; EC 2.4.99.28, 3.4.16.4]
D0Y50_01735: penicillin-binding protein 1A [K05366; EC 2.4.99.28, 3.4.16.4]
mrdA (D0Y50_08600): penicillin-binding protein 2 [K05515; EC 3.4.16.4]
D0Y50_08585: D-alanyl-D-alanine carboxypeptidase [K07258; EC 3.4.16.4]
D0Y50_02115: hypothetical protein [K21469; EC 3.4.16.4]

Modules complete in this genome:
Valine/isoleucine biosynthesis, pyruvate => valine / 2-oxobutanoate => isoleucine (M00019)
Serine biosynthesis, glycerate-3P => serine (M00020)
Cysteine biosynthesis, serine => cysteine (M00021)
Tryptophan biosynthesis, chorismate => tryptophan (M00023)
Riboflavin biosynthesis, plants and bacteria, GTP => riboflavin/FMN/FAD (M00125)
Tetrahydrofolate biosynthesis, GTP => THF (M00126)
Histidine biosynthesis, PRPP => histidine (M00026)
De novo purine biosynthesis, PRPP + glutamine => IMP (M00048)
Adenine ribonucleotide biosynthesis, IMP => ADP,ATP (M00049)
Guanine ribonucleotide biosynthesis, IMP => GDP,GTP (M00050)
Pyrimidine ribonucleotide biosynthesis, UMP => UDP/UTP,CDP/CTP (M00052)
Cytochrome c oxidase, cbb3-type (M00156)
Deoxyribonucleotide biosynthesis, ADP/GDP/CDP/UDP => dATP/dGTP/dCTP/dUTP (M00053)
Leucine degradation, leucine => acetoacetate + acetyl-CoA (M00036)
beta-Oxidation, acyl-CoA synthesis (M00086)
Glucuronate degradation, glucuronate => pyruvate + glyceraldehyde-3P (M00061)
CMP-KDO biosynthesis, ribulose-5P => CMP-KDO (M00063)
Histidine degradation, histidine => N-formiminoglutamate => glutamate (M00045)
Succinate dehydrogenase, prokaryotes (M00149)
Citrate cycle, first carbon oxidation, oxaloacetate => 2-oxoglutarate (M00010)
Citrate cycle, second carbon oxidation, 2-oxoglutarate => oxaloacetate (M00011)
Glyoxylate cycle (M00012)
Glycolysis, core module involving three-carbon compounds (M00002)
Pentose phosphate pathway (Pentose phosphate cycle) (M00004)
PRPP biosynthesis, ribose-5P => PRPP (M00005)
Pentose phosphate pathway, oxidative phase, glucose-6P => ribulose-5P (M00006)
Glycolysis (Embden-Meyerhof pathway), glucose => pyruvate (M00001)
NAD biosynthesis, aspartate => quinolinate => NAD (M00115)
Ubiquinone biosynthesis, prokaryotes, chorismate (+ polyprenyl-PP) => ubiquinol (M00117)
Glutathione biosynthesis, glutamate => glutathione (M00118)
Pentose phosphate pathway, non-oxidative phase, fructose-6P => ribose-5P (M00007)
Entner-Doudoroff pathway, glucose-6P => glyceraldehyde-3P + pyruvate (M00008)
Citrate cycle (TCA cycle, Krebs cycle) (M00009)
Proline biosynthesis, glutamate => proline (M00015)
Lysine biosynthesis, succinyl-DAP pathway, aspartate => lysine (M00016)
Threonine biosynthesis, aspartate => homoserine => threonine (M00018)
Coenzyme A biosynthesis, pantothenate => CoA (M00120)
Heme biosynthesis, plants and bacteria, glutamate => heme (M00121)
Biotin biosynthesis, pimeloyl-ACP/CoA => biotin (M00123)
Pyridoxal phosphate biosynthesis, erythrose-4P => pyridoxal-P (M00124)
Assimilatory sulfate reduction, sulfate => H2S (M00176)
Cytochrome bc1 complex respiratory unit (M00151)
Cytochrome c oxidase, prokaryotes (M00155)
UDP-Glc biosynthesis, Glc => UDP-Glc (M00549)
Betaine biosynthesis, choline => betaine (M00555)
Glycine cleavage system (M00621)
Galactose degradation, Leloir pathway, galactose => alpha-D-glucose-1P (M00632)
Cytochrome o ubiquinol oxidase (M00417)
UDP-Gal biosynthesis, Gal => UDP-Gal (M00554)
Isoleucine biosynthesis, threonine => 2-oxobutanoate => isoleucine (M00570)
F-type ATPase, prokaryotes and chloroplasts (M00157)
Leucine biosynthesis, 2-oxoisovalerate => 2-oxoisocaproate (M00432)
Fatty acid biosynthesis, initiation (M00082)
Fatty acid biosynthesis, elongation (M00083)
CAM (Crassulacean acid metabolism), dark (M00168)
Pyruvate oxidation, pyruvate => acetyl-CoA (M00307)
beta-Oxidation (M00087)
Phosphatidylethanolamine (PE) biosynthesis, PA => PS => PE (M00093)
Siroheme biosynthesis, glutamyl-tRNA => siroheme (M00846)
Glycogen degradation, glycogen => glucose-6P (M00855)
dTDP-L-Rha biosynthesis, Glc-1P => dTDP-L-Rha (M00793)
Glycogen biosynthesis, glucose-1P => glycogen/starch (M00854)
Lipoic acid biosynthesis, plants and bacteria, octanoyl-ACP => dihydrolipoyl-E2/H (M00881)
Molybdenum cofactor biosynthesis, GTP => molybdenum cofactor (M00880)
Proline degradation, proline => glutamate (M00970)
Guanine ribonucleotide degradation, GMP => Urate (M00959)
UDP-GlcNAc biosynthesis, prokaryotes, Fru-6P => UDP-GlcNAc (M00909)
Adenine ribonucleotide degradation, AMP => Urate (M00958)
UDP-MurNAc biosynthesis, Fru-6P => UDP-MurNAc (M00995)
GDP-L-Fuc biosynthesis, GDP-Man => GDP-L-Fuc (M01016)
UDP-GlcA/GalA biosynthesis, UDP-Glc => UDP-GlcA => UDP-GalA (M00999)
Methylcitrate cycle (M00982)

Related pathways:
Glycolysis / Gluconeogenesis; Citrate cycle (TCA cycle); Pentose phosphate pathway; Pentose and glucuronate interconversions; Fructose and mannose metabolism; Galactose metabolism; Ascorbate and aldarate metabolism; Fatty acid biosynthesis; Fatty acid degradation; Mycolic acid biosynthesis; Ubiquinone and other terpenoid-quinone biosynthesis; Oxidative phosphorylation; Arginine biosynthesis; Purine metabolism; Pyrimidine metabolism; Alanine, aspartate and glutamate metabolism; Glycine, serine and threonine metabolism; Monobactam biosynthesis; Cysteine and methionine metabolism; Valine, leucine and isoleucine degradation; Valine, leucine and isoleucine biosynthesis; Lysine biosynthesis; Lysine degradation; Arginine and proline metabolism; Carbapenem biosynthesis; Histidine metabolism; Tyrosine metabolism; Phenylalanine metabolism; Benzoate degradation; Tryptophan metabolism; Phenylalanine, tyrosine and tryptophan biosynthesis; Novobiocin biosynthesis; beta-Alanine metabolism; Taurine and hypotaurine metabolism; Selenocompound metabolism; Cyanoamino acid metabolism; D-Amino acid metabolism; Glutathione metabolism; Starch and sucrose metabolism; Other glycan degradation; Amino sugar and nucleotide sugar metabolism; Streptomycin biosynthesis; Polyketide sugar unit biosynthesis; Acarbose and validamycin biosynthesis; Lipopolysaccharide biosynthesis; O-Antigen nucleotide sugar biosynthesis; O-Antigen repeat unit biosynthesis; Exopolysaccharide biosynthesis; Peptidoglycan biosynthesis; Teichoic acid biosynthesis; Glycerolipid metabolism; Inositol phosphate metabolism; Glycerophospholipid metabolism; Ether lipid metabolism; Arachidonic acid metabolism; alpha-Linolenic acid metabolism; Sphingolipid metabolism; Pyruvate metabolism; Chloroalkane and chloroalkene degradation; Naphthalene degradation; Aminobenzoate degradation; Glyoxylate and dicarboxylate metabolism; Nitrotoluene degradation; Propanoate metabolism; Styrene degradation; Butanoate metabolism; C5-Branched dibasic acid metabolism; One carbon pool by folate; Methane metabolism; Carbon fixation by Calvin cycle; Other carbon fixation pathways; Thiamine metabolism; Riboflavin metabolism; Vitamin B6 metabolism; Nicotinate and nicotinamide metabolism; Pantothenate and CoA biosynthesis; Biotin metabolism; Lipoic acid metabolism; Folate biosynthesis; Atrazine degradation; Porphyrin metabolism; Terpenoid backbone biosynthesis; Pinene, camphor and geraniol degradation; Nitrogen metabolism; Sulfur metabolism; Caprolactam degradation; Degradation of flavonoids; Biosynthesis of various plant secondary metabolites; Biosynthesis of unsaturated fatty acids
